One subsystem of Lahtvee2016 - Automatically generated model for S. cerevisiae - temp33_1 (BioModels MODEL1511100022), a genome-scale metabolic model of Saccharomyces cerevisiae: 91 reactions.

1. Acetate transporter
   acetate [extracellular] + H(+) [extracellular] ⇌ acetate [cytosol]

2. General amino acid permease AGP1
   L-glutamate [extracellular] ⇌ L-glutamate [cytosol]

3. General amino acid permease AGP1
   L-tyrosine [extracellular] + H(+) [extracellular] ⇌ L-tyrosine [cytosol]

4. General amino acid permease AGP1
   L-valine [extracellular] + H(+) [extracellular] ⇌ L-valine [cytosol]

5. General amino acid permease AGP1
   L-serine [extracellular] + H(+) [extracellular] ⇌ L-serine [cytosol]

6. General amino acid permease AGP1
   L-threonine [extracellular] + H(+) [extracellular] ⇌ L-threonine [cytosol]

7. General amino acid permease AGP1
   L-alanine [extracellular] + H(+) [extracellular] ⇌ L-alanine [cytosol]

8. General amino acid permease AGP1
   L-asparagine [extracellular] + H(+) [extracellular] ⇌ L-asparagine [cytosol]

9. General amino acid permease AGP1
   L-glutamine [extracellular] + H(+) [extracellular] ⇌ L-glutamine [cytosol]

10. General amino acid permease AGP1
   L-histidine [extracellular] + H(+) [extracellular] ⇌ L-histidine [cytosol]

11. General amino acid permease AGP1
   L-isoleucine [extracellular] + H(+) [extracellular] ⇌ L-isoleucine [cytosol]

12. General amino acid permease AGP1
   L-leucine [extracellular] + H(+) [extracellular] ⇌ L-leucine [cytosol]

13. General amino acid permease AGP1
   L-methionine [extracellular] + H(+) [extracellular] ⇌ L-methionine [cytosol]

14. General amino acid permease AGP1
   L-phenylalanine [extracellular] + H(+) [extracellular] ⇌ L-phenylalanine [cytosol]

15. General amino acid permease AGP3
   L-aspartate [extracellular] + H(+) [extracellular] ⇌ L-aspartate [cytosol]

16. Basic amino-acid permease
   L-arginine [extracellular] + H(+) [extracellular] ⇌ L-arginine [cytosol]

17. Leu/Val/Ile amino-acid permease
   L-cysteine [extracellular] + H(+) [extracellular] ⇌ L-cysteine [cytosol]

18. Leu/Val/Ile amino-acid permease
   L-tryptophan [extracellular] + H(+) [extracellular] ⇌ L-tryptophan [cytosol]

19. Arginine permease
   L-ornithine [extracellular] + H(+) [extracellular] ⇌ L-ornithine [cytosol]

20. Allantoate permease
   allantoate [extracellular] → allantoate [cytosol]

21. Dicarboxylic amino acid permease
   glycine [extracellular] + H(+) [extracellular] ⇌ glycine [cytosol]

22. Purine-cytosine permease FCY2
   cytosine [extracellular] + H(+) [extracellular] → cytosine [cytosol]

23. Purine-cytosine permease FCY2
   adenine [extracellular] + H(+) [extracellular] → adenine [cytosol]

24. Purine-cytosine permease FCY2
   guanine [extracellular] + H(+) [extracellular] ⇌ guanine [cytosol]

25. Pantothenate transporter FEN2
   (R)-pantothenate [extracellular] + H(+) [extracellular] ⇌ (R)-pantothenate [cytosol]

26. Glycerol uptake/efflux facilitator protein
   glycerol [extracellular] ⇌ glycerol [cytosol]

27. Galactose transporter
   alpha-D-glucose [extracellular] → alpha-D-glucose [cytosol]

28. Galactose transporter
   D-galactose [extracellular] → D-galactose [cytosol]

29. General amino-acid permease GAP1
   L-proline [extracellular] + H(+) [extracellular] ⇌ L-proline [cytosol]

30. General amino-acid permease GAP1
   L-lysine [extracellular] + H(+) [extracellular] ⇌ L-lysine [cytosol]

31. Choline transport protein
   choline [extracellular] + H(+) [extracellular] → choline [cytosol]

32. Low-affinity glucose transporter HXT1
   D-fructose [extracellular] → D-fructose [cytosol]

33. Low-affinity glucose transporter HXT1
   alpha-D-mannose [extracellular] → alpha-D-mannose [cytosol]

34. Myo-inositol transporter 1
   myo-inositol [extracellular] + H(+) [extracellular] → myo-inositol [cytosol]

35. Carboxylic acid transporter protein homolog
   (R)-lactate [extracellular] + H(+) [extracellular] ⇌ (R)-lactate [cytosol]

36. Carboxylic acid transporter protein homolog
   pyruvate [extracellular] + H(+) [extracellular] ⇌ pyruvate [cytosol]

37. General alpha-glucoside permease
   maltose [extracellular] + H(+) [extracellular] → maltose [cytosol]

38. Maltose permease MAL31
   malate [extracellular] + H(+) [extracellular] ⇌ malate [cytosol]

39. a-ketoglutarate/malate translocator, extracellular
   malate [extracellular] + 2-oxoglutarate [cytosol] ⇌ malate [cytosol] + 2-oxoglutarate [extracellular]

40. Transport of a-ketoglutarate, extracellular
   2-oxoglutarate [extracellular] + H(+) [extracellular] ⇌ 2-oxoglutarate [cytosol]

41. Ammonium transporter MEP1
   NH3 [extracellular] ⇌ NH3 [cytosol]

42. Inorganic phosphate transporter
   phosphate [extracellular] + H(+) [extracellular] ⇌ phosphate [cytosol]

43. Plasma membrane ATPase 1, EC 3.6.3.6
   ATP [cytosol] + H2O [cytosol] → ADP [cytosol] + phosphate [cytosol] + H(+) [extracellular]

44. Proline-specific permease
   gamma-aminobutyrate [extracellular] + H(+) [extracellular] → gamma-aminobutyrate [cytosol]

45. S-adenosylmethionine permease SAM3
   S-adenosyl-L-methionine [extracellular] + H(+) [extracellular] → S-adenosyl-L-methionine [cytosol]

46. Sulfate permease 1
   sulfate [extracellular] → sulfate [cytosol]

47. Transport of melibiose, extracellular
   melibiose [extracellular] + H(+) [extracellular] → melibiose [cytosol]

48. Transport of ribose, extracellular
   D-ribose [extracellular] + H(+) [extracellular] → D-ribose [cytosol]

49. Transport of trehalose, extracellular
   alpha,alpha-trehalose [extracellular] + H(+) [extracellular] → alpha,alpha-trehalose [cytosol]

50. Transport of D-xylose, extracellular
   D-xylose [extracellular] ⇌ D-xylose [cytosol]

51. Transport of putrescine, extracellular
   putrescine [extracellular] + H(+) [extracellular] → putrescine [cytosol]

52. Transport of spermidine, extracellular
   spermidine [extracellular] + H(+) [extracellular] → spermidine [cytosol]

53. Transport of adenosine, extracellular
   adenosine [extracellular] + H(+) [extracellular] → adenosine [cytosol]

54. Transport of guanosine, extracellular
   guanosine [extracellular] + H(+) [extracellular] → guanosine [cytosol]

55. Transport of cytidine, extracellular
   cytidine [extracellular] + H(+) [extracellular] → cytidine [cytosol]

56. Transport of inosine, extracellular
   inosine [extracellular] + H(+) [extracellular] → inosine [cytosol]

57. Transport of xanthosine, extracellular
   xanthosine [extracellular] + H(+) [extracellular] → xanthosine [cytosol]

58. Transport of thymidine, extracellular
   thymidine [extracellular] + H(+) [extracellular] → thymidine [cytosol]

59. Transport of deoxyinosine, extracellular
   deoxyinosine [extracellular] + H(+) [extracellular] → deoxyinosine [cytosol]

60. Transport of deoxyguanosine, extracellular
   deoxyguanosine [extracellular] + H(+) [extracellular] → deoxyguanosine [cytosol]

61. Transport of deoxyadenosine, extracellular
   deoxyadenosine [extracellular] + H(+) [extracellular] → deoxyadenosine [cytosol]

62. Transport of deoxycytidine, extracellular
   deoxycytidine [extracellular] + H(+) [extracellular] → deoxycytidine [cytosol]

63. Transport of deoxyuridine, extracellular
   deoxyuridine [extracellular] + H(+) [extracellular] → deoxyuridine [cytosol]

64. Transport of hypoxanthine, extracellular
   hypoxanthine [extracellular] + H(+) [extracellular] ⇌ hypoxanthine [cytosol]

65. Transport of xanthine, extracellular
   xanthine [extracellular] ⇌ xanthine [cytosol]

66. Transport of formate, extracellular
   formate [extracellular] ⇌ formate [cytosol]

67. Transport of ethanol, extracellular
   ethanol [extracellular] ⇌ ethanol [cytosol]

68. Transport of succinate, extracellular
   succinate [extracellular] + H(+) [extracellular] ⇌ succinate [cytosol]

69. Transport of citrate, extracellular
   citrate [extracellular] + H(+) [extracellular] ⇌ citrate [cytosol]

70. Transport of dicarboxylates, extracellular
   fumarate [extracellular] + H(+) [extracellular] ⇌ fumarate [cytosol]

71. Transport of fatty acids, extracellular
   myristic acid [extracellular] → myristic acid [cytosol]

72. Transport of fatty acids, extracellular
   tetradecanoyl-9-ene acid [extracellular] → tetradecanoyl-9-ene acid [cytosol]

73. Transport of fatty acids, extracellular
   palmitic acid [extracellular] → palmitic acid [cytosol]

74. Transport of fatty acids, extracellular
   hexadecanoyl-9-ene acid [extracellular] → hexadecanoyl-9-ene acid [cytosol]

75. Transport of fatty acids, extracellular
   stearic acid [extracellular] → stearic acid [cytosol]

76. Transport of fatty acids, extracellular
   octadecanoyl-9-ene acid [extracellular] → oleic acid [cytosol]

77. ATP drain flux for constant maintanence requirements
   ATP + H2O → ADP + phosphate  (cytosol)

78. Transport of acetaldehyde, extracellular
   acetaldehyde [extracellular] ⇌ acetaldehyde [cytosol]

79. Transport of adenosine 3',5'-bisphosphate, extracellular
   adenosine 3',5'-bisphosphate [extracellular] ⇌ adenosine 3',5'-bisphosphate [cytosol]

80. Transport of dTTP, extracellular
   dTTP [extracellular] ⇌ dTTP [cytosol]

81. Transport of thymine, extracellular
   thymine [extracellular] ⇌ thymine [cytosol] + H(+) [extracellular]

82. Transport of D-glucosamine 6-phosphate, extracellular
   D-glucosamine 6-phosphate [extracellular] ⇌ D-glucosamine 6-phosphate [cytosol]

83. Transport of 8-amino-7-oxononanoate, extracellular
   8-amino-7-oxononanoate [extracellular] + H(+) [extracellular] ⇌ 8-amino-7-oxononanoate [cytosol]

84. Transport of 7,8-diaminononanoate, extracellular
   7,8-diaminononanoate [extracellular] + H(+) [extracellular] ⇌ 7,8-diaminononanoate [cytosol]

85. Transport of oxygen, extracellular
   O2 [extracellular] ⇌ O2 [cytosol]

86. Transport of carbon dioxide, extracellular
   CO2 [extracellular] ⇌ CO2 [cytosol]

87. Fatty acid permease
   lauric acid [extracellular] → lauric acid [cytosol]

88. H(+)/biotin symporter
   biotin [extracellular] + H(+) [extracellular] ⇌ biotin [cytosol]

89. Transport of H2O, extracellular
   H2O [extracellular] ⇌ H2O [cytosol]

90. Thiamine transporter
   thiamin [extracellular] + H(+) [extracellular] → thiamin [cytosol]

91. Transport of riboflavin, extracellular
   riboflavin [extracellular] + H(+) [extracellular] → riboflavin [cytosol]

Subsystem: Transport, extracellular